KBase model GCF_000510265.1: Oxidative Phosphorylation
Organism: Candidatus Endolissoclinum faulkneri L5
3 reactions and 9 genes.
The model file names no subsystems; reactions are grouped by the subsystem or pathway that their identifiers have in BiGG, VMH, KEGG or MetaCyc, so a group may be only a fragment of its pathway.

1. succinate dehyrdogenase (rxn10126_c0)
   FADH2 + Ubiquinone-8 => FAD + H+ + Ubiquinol-8  (cytosol)
   Genes: (P856_RS02070 and P856_RS02075) or P856_RS02085 or P856_RS02080

2. NAD(P) transhydrogenase (rxn10125_c0), EC 1.6.1.1
   NADH [cytosol] + NADP [cytosol] + 2 H+ [extracellular space] <=> NAD [cytosol] + NADPH [cytosol] + 2 H+ [cytosol]
   Genes: P856_RS01835 and P856_RS01840 and P856_RS01830

3. cytochrome oxidase bd (menaquinol-8: 2 protons) (rxn10806_c0)
   0.5 O2 [cytosol] + 2 H+ [cytosol] + Menaquinol 8 [cytosol] => H2O [cytosol] + 2 H+ [extracellular space] + Menaquinone 8 [cytosol]
   Genes: P856_RS01885 or P856_RS01890 or P856_RS02085

Genes: P856_RS02070, P856_RS02075, P856_RS02085, P856_RS02080, P856_RS01835, P856_RS01840, P856_RS01830, P856_RS01885, P856_RS01890